Monobactam biosynthesis in Toxoplasma gondii ME49
Subsystem of model_Tgondii (BioSystemsUM/merlinv4_paper), a genome-scale metabolic model of Toxoplasma gondii ME49. It holds 5 reactions and 4 genes.

- H2O + 2,3,4,5-Tetrahydrodipicolinate + NADP+ <=> H+ + NADPH + (2S,4S)-4-Hydroxy-2,3,4,5-tetrahydrodipicolinate in the inside. 2,3,4,5-Tetrahydrodipicolinate + NADP+ + H2O <=> (2S,4S)-4-Hydroxy-2,3,4,5-tetrahydrodipicolinate + NADPH + H+ (EC 1.17.1.8), encoded by TGME49_243680.
- H2O + 2,3,4,5-Tetrahydrodipicolinate + NAD+ <=> H+ + NADH + (2S,4S)-4-Hydroxy-2,3,4,5-tetrahydrodipicolinate in the inside. 2,3,4,5-Tetrahydrodipicolinate + NAD+ + H2O <=> (2S,4S)-4-Hydroxy-2,3,4,5-tetrahydrodipicolinate + NADH + H+ (EC 1.17.1.8), encoded by TGME49_243680.
- L-Aspartate 4-semialdehyde + Pyruvate <=> H2O + (2S,4S)-4-Hydroxy-2,3,4,5-tetrahydrodipicolinate in the inside. L-Aspartate 4-semialdehyde + Pyruvate <=> (2S,4S)-4-Hydroxy-2,3,4,5-tetrahydrodipicolinate + H2O (EC 4.3.3.7), encoded by TGME49_242300.
- L-Aspartate + ATP <=> ADP + 4-Phospho-L-aspartate in the inside. ATP + L-Aspartate <=> ADP + 4-Phospho-L-aspartate (EC 2.7.2.4), encoded by TGME49_227090.
- ATP + Sulfate <=> Diphosphate + Adenylyl sulfate in the inside. ATP + Sulfate <=> Diphosphate + Adenylyl sulfate (EC 2.7.7.4), encoded by TGME49_282230.

Genes: TGME49_243680, TGME49_227090, TGME49_282230, TGME49_242300